One subsystem of reconstructor (mishakula-group/BioEMMA_article), a genome-scale metabolic model of an organism or community that the file does not name: 12 reactions and 29 genes.
The model file names no subsystems; reactions are grouped by the subsystem or pathway that their identifiers have in BiGG, VMH, KEGG or MetaCyc, so a group may be only a fragment of its pathway.

1. Fumarate Hydratase, EC 4.2.1.2
   L-Malate <-> Fumarate + H2O  (cytosol)
   Genes: ccv:CCV52592_0433 or eco:b4122 or eco:b1611 or eco:b1612

2. Complex_II, EC 1.3.5.1
   Succinate + Q <-> QH2 + Fumarate  (cytosol)
   Genes: ecf:ECH74115_0813 or eco:b0724 or lpd:AYR62_15150 or lhk:LHK_02418 or eco:b4153 or eco:b4151 or eco:b4152 or artp:E5206_04625 or eco:b0723 or eco:b0722 or eco:b4154

3. Succinate Thiokinase, EC 6.2.1.5
   ATP + CoA + Succinate <-> ADP + Phosphate + Succinyl-CoA  (cytosol)
   Genes: eco:b0728 or cma:Cmaq_1221 or mvn:Mevan_0157 or eco:b0729

4. 2-oxoacid dehydrogenase family protein, EC 2.3.1.61
   Dihydrolipoamide-E + Succinyl-CoA <-> S-Succinyldihydrolipoamide-E + CoA  (cytosol)
   Genes: eco:b0727

5. 2-oxoglutarate dehydrogenase E1 component, putative / oxoglutarate decarboxylase, putative / alpha-ketoglutaric dehydrogenase, putative, EC 1.2.4.2
   3-Carboxy-1-hydroxypropyl-ThPP + Enzyme N6-(lipoyl)lysine <-> TPP + S-Succinyldihydrolipoamide-E  (cytosol)
   Genes: eco:b0726

6. 2-Oxoglutarate Dehydrogenase E1 Component, Putative / Oxoglutarate Decarboxylase, Putative / Alpha-Ketoglutaric Dehydrogenase, Putative, EC 1.2.4.2
   2-Oxoglutarate + TPP + H+ -> 3-Carboxy-1-hydroxypropyl-ThPP + CO2  (cytosol)
   Genes: eco:b0726

7. Malate Dehydrogenase (Nad), EC 1.1.1.299, 1.1.1.37
   NAD + L-Malate <-> NADH + Oxaloacetate + H+  (cytosol)
   Genes: eco:b3236

8. Citrate Synthase, EC 2.3.3.1, 2.3.3.16, 2.3.3.3
   H2O + Acetyl-CoA + Oxaloacetate -> CoA + H+ + Citrate  (cytosol)
   Genes: eco:b0720

9. Aconitate Hydratase, EC 4.2.1.3, 4.2.1.4
   Citrate <-> H2O + cis-Aconitate  (cytosol)
   Genes: eco:b0771 or eco:b0118 or hyf:DTO96_101282 or eco:b1276

10. Aconitate Hydratase, Cytoplasmic, Putative / Citrate Hydro-Lyase/Aconitase, Putative, EC 4.2.1.3
   cis-Aconitate + H2O <-> Isocitrate  (cytosol)
   Genes: eco:b0771 or eco:b0118 or hyf:DTO96_101282 or eco:b1276

11. Isocitrate:Nadp+ Oxidoreductase, EC 1.1.1.42
   Isocitrate + NADP <-> NADPH + H+ + Oxalosuccinate  (cytosol)
   Genes: ecd:ECDH10B_1208 or eco:b1136

12. IDH (ambiguous), EC 1.1.1.42, 4.1.1.-
   Oxalosuccinate + H+ -> CO2 + 2-Oxoglutarate  (cytosol)
   Genes: ecd:ECDH10B_1208 or eco:b1136

Subsystem: Citrate cycle (TCA cycle)